Pathway: Pantothenate and CoA biosynthesis - Saccharolobus solfataricus SARC-B
KEGG pathway ssol00770
Organism: Saccharolobus solfataricus SARC-B (Prokaryotes > Archaea > Thermoproteota > Saccharolobus)
Derived from the reference map by orthology, which does not show that the pathway is active here.
Class: Metabolism > Metabolism of cofactors and vitamins

Coenzyme A biosynthesis, archaea, 2-oxoisovalerate => 4-phosphopantoate => CoA (module M00914, partly present)
1) 3-Methyl-2-oxobutanoic acid => 2-Dehydropantoate. 5,10-Methylenetetrahydrofolate + 3-Methyl-2-oxobutanoic acid + H2O <=> Tetrahydrofolate + 2-Dehydropantoate (R01226, EC 2.1.2.11). Catalysed by 3-methyl-2-oxobutanoate hydroxymethyltransferase: panB (SULB_0199).
2) 2-Dehydropantoate <=> (R)-Pantoate. Reaction R02472. No gene is listed for this step.
3) (R)-Pantoate => (R)-4-Phosphopantoate. ATP + (R)-Pantoate <=> ADP + (R)-4-Phosphopantoate (R09378, EC 2.7.1.169). Catalysed by pantoate kinase: SULB_0197.
4) (R)-4-Phosphopantoate => D-4'-Phosphopantothenate. ATP + (R)-4-Phosphopantoate + beta-Alanine <=> AMP + Diphosphate + D-4'-Phosphopantothenate (R09379, EC 6.3.2.36). Catalysed by 4-phosphopantoate---beta-alanine ligase: SULB_0198.
5) D-4'-Phosphopantothenate => (R)-4'-Phosphopantothenoyl-L-cysteine. CTP + D-4'-Phosphopantothenate + L-Cysteine <=> CMP + Diphosphate + (R)-4'-Phosphopantothenoyl-L-cysteine (R04231, EC 6.3.2.5). Catalysed by phosphopantothenoylcysteine decarboxylase / phosphopantothenate---cysteine ligase: coaBC (SULB_1227).
6) (R)-4'-Phosphopantothenoyl-L-cysteine => Pantetheine 4'-phosphate. (R)-4'-Phosphopantothenoyl-L-cysteine <=> Pantetheine 4'-phosphate + CO2 (R03269, EC 4.1.1.36). Catalysed by phosphopantothenoylcysteine decarboxylase / phosphopantothenate---cysteine ligase: coaBC.
7) Pantetheine 4'-phosphate <=> Dephospho-CoA. Reaction R03035. No gene is listed for this step.
8) Dephospho-CoA => CoA. GTP + Dephospho-CoA <=> GDP + CoA (R12608, EC 2.7.1.237). Catalysed by GTP-dependent dephospho-CoA kinase: SULB_1440.

Further reactions
Pyruvate => (S)-2-Acetolactate. (S)-2-Acetolactate + CO2 <=> 2 Pyruvate (R00226, EC 2.2.1.6). Catalysed by acetolactate synthase I/II/III large subunit: SULB_0982, SULB_1672.
(S)-2-Acetolactate => (R)-2,3-Dihydroxy-3-methylbutanoate. (R)-2,3-Dihydroxy-3-methylbutanoate + NADP+ <=> (S)-2-Acetolactate + NADPH + H+ (R04439, EC 1.1.1.86). Catalysed by ketol-acid reductoisomerase: ilvC (SULB_1670), ilvC (SULB_2769).
(R)-2,3-Dihydroxy-3-methylbutanoate => 3-Methyl-2-oxobutanoic acid. (R)-2,3-Dihydroxy-3-methylbutanoate <=> 3-Methyl-2-oxobutanoic acid + H2O (R04441, EC 4.2.1.9). Catalysed by dihydroxy-acid dehydratase: ilvD (SULB_0886).
3-Ureidopropionate => beta-Alanine. 3-Ureidopropionate + H2O <=> beta-Alanine + CO2 + Ammonia (R00905, EC 3.5.1.6). Catalysed by beta-ureidopropionase / N-carbamoyl-L-amino-acid hydrolase: SULB_0522.

Compounds on the reference map, across all species
CoA; Pyruvate; L-Aspartate; Adenosine 3',5'-bisphosphate; L-Cysteine; beta-Alanine; Uracil; 3-Methyl-2-oxobutanoic acid; L-Valine; Acyl-carrier protein; 5,6-Dihydrouracil; (R)-Pantoate; Spermine; Pantetheine; Pantothenate; Dephospho-CoA; 2-Dehydropantoate; (R)-4-Dehydropantoate; (R)-3,3-Dimethylmalate; Pantetheine 4'-phosphate; 3-Ureidopropionate; D-4'-Phosphopantothenate; Apo-[acyl-carrier protein]; N-((R)-Pantothenoyl)-L-cysteine; (R)-2,3-Dihydroxy-3-methylbutanoate; (R)-4'-Phosphopantothenoyl-L-cysteine; 3-Aminopropanal; Pantothenol; (S)-2-Acetolactate; (R)-4-Phosphopantoate

Related pathways
Glycolysis / Gluconeogenesis; Pyrimidine metabolism; Alanine, aspartate and glutamate metabolism; Cysteine and methionine metabolism; Arginine and proline metabolism; beta-Alanine metabolism; Propanoate metabolism
